AGORA2 Escherichia coli MP021566 1: Benzoate degradation
Organism: Escherichia coli MP021566 1
3 reactions and 2 genes.

reaction | equation | compartment | EC | gene rule | PMID
3-oxoadipyl-CoA thiolase | CoA + 3-Oxoadipyl-CoA => Acetyl-CoA + Succinyl-CoA | cytosol | 2.3.1.174 | - | -
1,2-dihydrodihydroxybenzoate dehydrogenase | cis-1,2-dihydroxycyclohexa-3,5-diene-1-carboxylate + NAD+ => Catechol + CO2 + H+ + NADH | cytosol | 1.3.1.25 | WP_000347642.1 | -
benzoylformate carboxy-lyase | Benzoylformate + H+ <=> Benzaldehyde + CO2 | cytosol | - | ECMP0215661_RS11515 | -

Genes: WP_000347642.1, ECMP0215661_RS11515